Lactobacillus agilis strain La3 (Tjmoutinho/Lactobacillus): D-Alanine metabolism
Organism: Ligilactobacillus agilis
3 reactions and 2 genes.
The model file names no subsystems; reactions are grouped by the subsystem or pathway that their identifiers have in BiGG, VMH, KEGG or MetaCyc, so a group may be only a fragment of its pathway.

1. alanine racemase, EC 5.1.1.1
   L-Alanine ⇌ D-Alanine  (cytosol)
   Genes: 1601_._9_._peg_._27

2. D-Alanine:2-oxoglutarate aminotransferase, EC 2.6.1.21
   2-Oxoglutarate + D-Alanine ⇌ Pyruvate + D-Glutamate  (cytosol)
   Genes: 1601_._9_._peg_._1615

3. D-AlanineD-Alanine ligase (ADP-forming), EC 6.3.2.4
   ATP + 2 D-Alanine → ADP + Phosphate + H+ + Ala-Ala  (cytosol)

Genes: 1601_._9_._peg_._1615, 1601_._9_._peg_._27